Pathway: Carbon fixation in photosynthetic organisms - Paenarthrobacter sp. YJN-D
KEGG pathway payn00710
Organism: Paenarthrobacter sp. YJN-D (Prokaryotes > Bacteria > Actinomycetota > Paenarthrobacter)
Projected from a reference pathway through KEGG orthologs, so not all of it need apply to this organism.
Only part of this genome's gene assignments is listed here.
Class: Metabolism > Energy metabolism

## Reductive pentose phosphate cycle (Calvin cycle) (module M00165, partly present)
Step 1: CO2 + D-Ribulose 1,5-bisphosphate => 3-Phospho-D-glycerate. Reaction R00024.
Step 2: 3-Phospho-D-glycerate => 3-Phospho-D-glyceroyl phosphate. ATP + 3-Phospho-D-glycerate <=> ADP + 3-Phospho-D-glyceroyl phosphate (R01512, EC 2.7.2.3). Catalysed by phosphoglycerate kinase: HMI60_02860.
Step 3: 3-Phospho-D-glyceroyl phosphate => D-Glyceraldehyde 3-phosphate. D-Glyceraldehyde 3-phosphate + Orthophosphate + NAD+ <=> 3-Phospho-D-glyceroyl phosphate + NADH + H+ (R01061, EC 1.2.1.12). Catalysed by glyceraldehyde 3-phosphate dehydrogenase (phosphorylating): gap (HMI60_02855), HMI60_04480.
Step 4: D-Glyceraldehyde 3-phosphate <=> Glycerone phosphate (R01015, EC 5.3.1.1). Catalysed by triosephosphate isomerase (TIM): HMI60_02865.
Step 5: D-Glyceraldehyde 3-phosphate + Glycerone phosphate => D-Fructose 1,6-bisphosphate. D-Fructose 1,6-bisphosphate <=> Glycerone phosphate + D-Glyceraldehyde 3-phosphate (R01068, EC 4.1.2.13). Catalysed by fructose-bisphosphate aldolase, class II: fbaA (HMI60_06650), HMI60_11100.
Step 6: D-Fructose 1,6-bisphosphate => D-Fructose 6-phosphate. D-Fructose 1,6-bisphosphate + H2O <=> D-Fructose 6-phosphate + Orthophosphate (R00762, EC 3.1.3.11). Catalysed by fructose-1,6-bisphosphatase II: glpX (HMI60_10375).
Step 7: D-Fructose 6-phosphate + D-Glyceraldehyde 3-phosphate <=> D-Erythrose 4-phosphate + D-Xylulose 5-phosphate (R01067, EC 2.2.1.1). Catalysed by transketolase: HMI60_02905, HMI60_19820, HMI60_19825.
Step 8: D-Erythrose 4-phosphate + Glycerone phosphate => Sedoheptulose 1,7-bisphosphate. Sedoheptulose 1,7-bisphosphate <=> Glycerone phosphate + D-Erythrose 4-phosphate (R01829, EC 4.1.2.13). Catalysed by fructose-bisphosphate aldolase, class II: fbaA, HMI60_11100.
Step 9: From the product of step 7: D-Erythrose 4-phosphate + D-Fructose 6-phosphate => Sedoheptulose 7-phosphate + D-Glyceraldehyde 3-phosphate. Sedoheptulose 7-phosphate + D-Glyceraldehyde 3-phosphate <=> D-Erythrose 4-phosphate + D-Fructose 6-phosphate (R08575, EC 2.2.1.2). Catalysed by transaldolase: tal (HMI60_02900).
Step 10: From the product of step 8: Sedoheptulose 1,7-bisphosphate => Sedoheptulose 7-phosphate. Reaction R01845.
Step 11: Sedoheptulose 7-phosphate + D-Glyceraldehyde 3-phosphate <=> D-Ribose 5-phosphate + D-Xylulose 5-phosphate (R01641, EC 2.2.1.1). Catalysed by transketolase: HMI60_02905, HMI60_19820, HMI60_19825.
Step 12: D-Ribose 5-phosphate <=> D-Ribulose 5-phosphate (R01056, EC 5.3.1.6). Catalysed by ribose 5-phosphate isomerase B: HMI60_04365, HMI60_09440, HMI60_19850.
Step 13: From the product of step 11: D-Xylulose 5-phosphate => D-Ribulose 5-phosphate. D-Ribulose 5-phosphate <=> D-Xylulose 5-phosphate (R01529, EC 5.1.3.1). Catalysed by ribulose-phosphate 3-epimerase: rpe (HMI60_01720).
Step 14: D-Ribulose 5-phosphate => D-Ribulose 1,5-bisphosphate. Reaction R01523.

## Further reactions
* Phosphoenolpyruvate => Oxaloacetate. Orthophosphate + Oxaloacetate <=> H2O + Phosphoenolpyruvate + CO2 (R00345, EC 4.1.1.31). Catalysed by phosphoenolpyruvate carboxylase: ppc (HMI60_07590).
